One subsystem of AGORA2 Paenisporosarcina sp HGH0030, a genome-scale metabolic model of Paenisporosarcina sp HGH0030, version 2.01: 4 reactions and 6 genes.
Reactions are grouped by the subsystem they have in other AGORA2 strains.

1. adenosylmethionine-8-amino-7-oxononanoate transaminase, EC 2.6.1.62
   8-Amino-7-oxononanoate + S-Adenosyl-L-methionine <=> S-Adenosyl-4-methylthio-2-oxobutanoate + 7,8-Diaminononanoate  (cytoplasm)
   Genes: HMPREF1210_RS03100
   MetaNetX MNXR700

2. dethiobiotin synthase, EC 6.3.3.3
   ATP + CO2 + 7,8-Diaminononanoate => ADP + Dethiobiotin + 3 H+ + phosphate  (cytoplasm)
   Genes: HMPREF1210_RS03095
   MetaNetX MNXR1455

3. Biotin synthase, EC 2.8.1.6
   S-Adenosyl-L-methionine + Dethiobiotin + Sulfur => Biotin + 5-Deoxyadenosine + H+ + L-methionine  (cytoplasm)
   Genes: HMPREF1210_RS03110
   MetaNetX MNXR81823

4. biotin-carboxyl-carrier-protein:carbon-dioxide ligase (ADP-forming)
   Holocarboxylase (biotin covalent bound to Lys residue of apoC) + ATP + Bicarbonate => ADP + Carboxybiotin-carboxyl-carrier protein + H+ + phosphate  (cytoplasm)
   Genes: unknown gene and HMPREF1210_RS02220 and HMPREF1210_RS04345 and HMPREF1210_RS02215

Genes: HMPREF1210_RS03100, HMPREF1210_RS02220, HMPREF1210_RS04345, HMPREF1210_RS02215, HMPREF1210_RS03110, HMPREF1210_RS03095

Subsystem: Biotin metabolism